853.268 (emmamglass/ProbioticsAndWomensHealth): Pantothenate and CoA biosynthesis
Organism: Faecalibacterium prausnitzii
13 reactions and 16 genes.
The model file names no subsystems; reactions are grouped by the subsystem or pathway that their identifiers have in BiGG, VMH, KEGG or MetaCyc, so a group may be only a fragment of its pathway.
The model names genes by KEGG entries, such as fpra:CG447_12125. These are probably homologs, not this organism's own genes.

1. ATP:pantothenate 4'-phosphotransferase (rxn02128_c), EC 2.7.1.33, 2.7.1.34
   Pantetheine + ATP <-> Phosphopantetheine + ADP + H+  (cytosol)
   Genes: fpra:CG447_12125 or fpra:CG447_09190

2. Pantetheine-Phosphate Adenylyltransferase (rxn32643_c), EC 2.7.7.3
   ATP + Phosphopantetheine -> PPi + Dephospho-CoA  (cytosol)
   Genes: fpra:CG447_01815

3. Dephospho-Coa Kinase (rxn33067_c), EC 2.7.1.24
   Dephospho-CoA + ATP -> ADP + CoA + H+  (cytosol)
   Genes: mphl:MPHLCCUG_02753 or fpra:CG447_01690

4. Dephospho-CoA nucleotidohydrolase (rxn02176_c), EC 3.6.1.9
   H2O + Dephospho-CoA <-> AMP + 2 H+ + Phosphopantetheine  (cytosol)
   Genes: fpr:FP2_10070

5. ATP:pantothenate 4'-phosphotransferase (rxn12510_c), EC 2.7.1.33
   PAN + ATP <-> 4-phosphopantothenate + ADP + H+  (cytosol)
   Genes: fpra:CG447_12125 or fpra:CG447_09190

6. (R)-4'-Phosphopantothenate:L-Cysteine Ligase (rxn09177_c), EC 6.3.2.5
   4-phosphopantothenate + CTP + L-Cysteine -> PPi + CMP + 2 H+ + (R)-4'-Phosphopantothenoyl-L-cysteine  (cytosol)
   Genes: fpra:CG447_12120 or afg:AFULGI_00018950

7. ATP:pantothenate 4'-phosphotransferase (rxn03047_c), EC 2.7.1.33
   N-Pantothenoylcysteine + ATP <-> (R)-4'-Phosphopantothenoyl-L-cysteine + ADP + H+  (cytosol)
   Genes: fpra:CG447_12125 or fpra:CG447_09190

8. N-[(R)-4'-Phosphopantothenoyl]-L-cysteine carboxy-lyase (rxn02341_c), EC 4.1.1.36
   (R)-4'-Phosphopantothenoyl-L-cysteine + H+ -> CO2 + Phosphopantetheine  (cytosol)
   Genes: fpra:CG447_12120 or afg:AFULGI_00018950

9. (R)-Pantoate:NADP+ 2-oxidoreductase (rxn37906_c), EC 1.1.1.169
   Pantoate + NADP <-> 2-Dehydropantoate + NADPH + H+  (cytosol)
   Genes: fpra:CG447_02900 or sdz:Asd1617_00381 or ruk:A4V00_11165

10. CoA:apo-[acyl-carrier-protein] pantetheinephosphotransferase (rxn06023_c), EC 2.7.8.-, 2.7.8.7
   apo-ACP + CoA <-> Adenosine 3-5-bisphosphate + ACP  (cytosol)
   Genes: fpra:CG447_06005

11. Acetolactate Synthase (rxn33164_c), EC 2.2.1.6
   2 Pyruvate + H+ -> CO2 + ALCTT  (cytosol)
   Genes: fpra:CG447_06300 or fpra:CG447_06305

12. 2,3-Dihydroxy-3-Methylbutanoate:Nadp+ Oxidoreductase (Isomerizing) (rxn33637_c), EC 1.1.1.86
   ALCTT + NADPH + H+ <-> NADP + 2,3-Dihydroxy-isovalerate  (cytosol)
   Genes: fpa:FPR_15910

13. 2,3-Dihydroxy-3-methylbutanoate hydro-lyase (rxn32553_c), EC 4.2.1.9
   2,3-Dihydroxy-isovalerate -> H2O + 3-Methyl-2-oxobutanoate  (cytosol)
   Genes: fpra:CG447_06290

Genes: fpra:CG447_12125, fpra:CG447_09190, fpra:CG447_06290, fpa:FPR_15910, mphl:MPHLCCUG_02753, fpra:CG447_01690, fpra:CG447_12120, afg:AFULGI_00018950, fpra:CG447_01815, fpra:CG447_02900, sdz:Asd1617_00381, ruk:A4V00_11165, fpr:FP2_10070, fpra:CG447_06005, fpra:CG447_06300, fpra:CG447_06305